AGORA2 Pseudomonas aeruginosa 18A: CoA synthesis
Organism: Pseudomonas aeruginosa 18A
13 reactions and 12 genes.
Reactions are grouped by the subsystem they have in other AGORA2 strains.

reaction | equation | compartment | EC | gene rule | PMID
ATP:Pantothenate 4-Phosphotransferase | ATP + pantetheine <=> ADP + proton + Pantetheine 4-phosphate | cytoplasm | 2.7.1.33 | 1286151.3.344_9.peg | -
Phosphopantetheine Adenylyltransferase (Ec 2.7.7.3) | ATP + proton + Pantetheine 4-phosphate => Dephospho-CoA + Diphosphate | cytoplasm | - | 1286151.3.1451_15.peg | -
Dephospho Coenzyme A Kinase | ATP + Dephospho-CoA => ADP + Coenzyme A + proton | cytoplasm | 2.7.1.24 | 1286151.3.462_12.peg | -
2 dehydropantoate formaldehyde lyase 3 methyl 2 oxobutanoate forming | 2-Dehydropantoate <=> 3-methyl-2-oxobutanoate + formaldehyde | cytoplasm | - | PA18A_RS23120 | -
3-methyl-2-oxobutanoate hydroxymethyltransferase | 3-methyl-2-oxobutanoate + Water + 5,10-Methylenetetrahydrofolate => 2-Dehydropantoate + 5,6,7,8-Tetrahydrofolate | cytoplasm | 2.1.2.11 | 1286151.3.1693.peg or 1286151.3.5552.peg | -
2-dehydropantoate 2-reductase | 2-Dehydropantoate + proton + Nicotinamide adenine dinucleotide phosphate - reduced => Nicotinamide adenine dinucleotide phosphate + (R)-Pantoate | cytoplasm | 1.1.1.169 | 1286151.3.205.peg | -
pantothenate synthase | beta-alanine + ATP + (R)-Pantoate => AMP + proton + (R)-Pantothenate + Diphosphate | cytoplasm | 6.3.2.1 | 1286151.3.5553.peg | -
Pantothenate Kinase | ATP + (R)-Pantothenate => D-4-Phosphopantothenate + ADP + proton | cytoplasm | 2.7.1.33 | 1286151.3.344_9.peg | -
Phosphopantothenate-Cysteine Ligase | D-4-Phosphopantothenate + ATP + L-cysteine => N-((R)-4-Phosphopantothenoyl)-L-cysteine + AMP + proton + Diphosphate | cytoplasm | 6.3.2.-, 6.3.2.5 | PA18A_RS28490 | -
Phosphopantothenoylcysteine Decarboxylase | N-((R)-4-Phosphopantothenoyl)-L-cysteine + proton => Carbon dioxide + Pantetheine 4-phosphate | cytoplasm | 4.1.1.36 | 1286151.3.4341.peg | -
(R)-4-Phosphopantothenate:L-Cysteine Ligase Ec:6.3.2.5 | D-4-Phosphopantothenate + CTP + L-cysteine => N-((R)-4-Phosphopantothenoyl)-L-cysteine + CMP + proton + Diphosphate | cytoplasm | 6.3.2.5 | 1286151.3.4341.peg | -
acyl-carrier protein synthase | apoprotein + Coenzyme A => acyl carrier protein + proton + adenosine 3,5-bismonophosphate(4-) | cytoplasm | 2.7.8.7 | - | -
[acyl-carrier-protein] phosphodiesterase | acyl carrier protein + Water => apoprotein + proton + Pantetheine 4-phosphate | cytoplasm | 3.1.4.14 | PA18A_RS26235 or PA18A_RS27265 | -